Drug metabolism - other enzymes in Anaerococcus lactolyticus S7-1-13
Subsystem of 1284686.3 (emmamglass/ProbioticsAndWomensHealth), a genome-scale metabolic model of Anaerococcus lactolyticus S7-1-13. It holds 9 reactions and 11 genes.
The model file names no subsystems; reactions are grouped by the subsystem or pathway that their identifiers have in BiGG, VMH, KEGG or MetaCyc, so a group may be only a fragment of its pathway.
Gene identifiers with a prefix, such as apr:Apre_1047, appear to be sequence matches in KEGG and can belong to other species.

1. ATP:5-fluorodeoxyuridine 5'-phosphotransferase, EC 2.7.1.21
   Floxuridine + ATP ⇌ 5-Fluorodeoxyuridine monophosphate + ADP + H+  (cytosol)
   Genes: apr:Apre_1047

2. 5'-deoxy-5-fluorocytidine aminohydrolase, EC 3.5.4.5
   5'-Deoxy-5-fluorocytidine + H2O + H+ ⇌ Doxifluridine + NH3  (cytosol)
   Genes: apr:Apre_0331 or fpr:FP2_09840

3. 5-fluorouridine:phosphate alpha-D-ribosyltransferase, EC 2.4.2.3
   Ribose 1-phosphate + 5-FU → 5-Fluorouridine + Phosphate  (cytosol)
   Genes: spoa:EQM13_03920 or fma:FMG_0391

4. ATP:5-fluorouridine 5'-phosphotransferase, EC 2.7.1.48
   5-Fluorouridine + ATP ⇌ 5-Fluorouridine monophosphate + ADP + H+  (cytosol)
   Genes: apr:Apre_1281 or amic:Ami3637_07250

5. 6-Methylthiopurine 5'-Monophosphate Ribonucleotide:Diphosphate Phospho-D-Ribosyltransferase, EC 2.4.2.8
   6-Methylmercaptopurine + PRPP ⇌ 6-Methylthioinosine-5'-monophosphate + PPi + H+  (cytosol)
   Genes: fki:FK004_08565 or apr:Apre_0623

6. 6-Thioinosine 5'-Monophosphate:Diphosphate Phospho-D-Ribosyltransferase, EC 2.4.2.8
   Mercaptopurine + PRPP ⇌ 6-Thioinosine 5'-monophosphate + PPi + H+  (cytosol)
   Genes: fki:FK004_08565 or apr:Apre_0623

7. 6-thioinosine 5'-monophosphate:NAD+ oxidoreductase, EC 1.1.1.205
   6-Thioinosine 5'-monophosphate + H2O + NAD ⇌ 6-Thioxanthine 5'-monophosphate + NADH + H+  (cytosol)
   Genes: apr:Apre_1106

8. 6-Thioxanthine 5'-Monophosphate:L-Glutamine Amido-Ligase (Amp-Forming), EC 6.3.5.2
   6-Thioxanthine 5'-monophosphate + H2O + ATP + L-Glutamine ⇌ 6-Thioguanosine monophosphate + PPi + AMP + L-Glutamate + 3 H+  (cytosol)
   Genes: apr:Apre_0337

9. 6-Thioguanosine Monophosphate:Diphosphate Phospho-D-Ribosyltransferase, EC 2.4.2.8
   Thioguanine + PRPP ⇌ PPi + H+ + 6-Thioguanosine monophosphate  (cytosol)
   Genes: fki:FK004_08565 or apr:Apre_0623

Genes: apr:Apre_1281, amic:Ami3637_07250, apr:Apre_1047, apr:Apre_0331, fpr:FP2_09840, spoa:EQM13_03920, fma:FMG_0391, apr:Apre_0337, apr:Apre_1106, fki:FK004_08565, apr:Apre_0623